Metabolite Repair in Escherichia coli (genome 562.28692)
Subsystem of BiGGr 562_28692, a genome-scale metabolic model of Escherichia coli (genome 562.28692). It holds 8 reactions and 2 genes.
The model file names no subsystems; reactions are grouped by the subsystem or pathway that their identifiers have in BiGG, VMH, KEGG or MetaCyc, so a group may be only a fragment of its pathway.

reaction | equation | compartment | EC | gene rule | PMID
NADPHXD: NADPHX dehydratase | ADP(3-) + (S)-NADPHX(4-) => adenosine 5'-monophosphate(2-) + hydron + NADPH(4-) + hydrogenphosphate | cytosol | - | AADPMOIP_04632 | -
NADPHHR: NADPH hydratase | water + NADPH(4-) => (R)-NADPHX(4-) | cytosol | - | AADPMOIP_02066 | -
NADPHXE: NADPHX epimerase | (R)-NADPHX(4-) <=> (S)-NADPHX(4-) | cytosol | - | AADPMOIP_04632 | -
NADPHHS: NADPH hydratase | water + NADPH(4-) => (S)-NADPHX(4-) | cytosol | - | AADPMOIP_02066 | -
NADHHR: NADH hydratase | water + NADH(2-) => (R)-NADHX(2-) | cytosol | - | AADPMOIP_02066 | -
NADHXE: NADHX epimerase | (S)-NADHX(2-) <=> (R)-NADHX(2-) | cytosol | - | AADPMOIP_04632 | -
NADHXD: NADHX dehydratase | ADP(3-) + (S)-NADHX(2-) => adenosine 5'-monophosphate(2-) + hydron + NADH(2-) + hydrogenphosphate | cytosol | - | AADPMOIP_04632 | -
NADHHS: NADH hydratase | water + NADH(2-) => (S)-NADHX(2-) | cytosol | - | AADPMOIP_02066 | -

Genes: AADPMOIP_04632, AADPMOIP_02066